Model Exported from COBRA Toolbox (hongzhonglu/yeast_GEM_multi_omics_analysis): Transport [c, g]
Organism: Saccharomyces cerevisiae S288C
15 reactions and 3 genes.

reaction | equation | compartment | EC | gene rule | PMID
GDP-mannose antiport | GDP-alpha-D-mannose (s_0743) + GMP (s_0783) => GDP-alpha-D-mannose (s_0744) + GMP (s_0782) | cytoplasm | - | VRG4 | -
GDP-alpha-D-mannose transport | GDP-alpha-D-mannose (s_0743) <=> GDP-alpha-D-mannose (s_0744) | cytoplasm | - | VRG4 | -
GDP transport | GDP (s_0740) <=> GDP (s_0739) | cytoplasm | - | - | -
H+ diffusion | H+ (s_0794) <=> H+ (s_0797) | cytoplasm | - | - | -
water diffusion | H2O (s_0803) <=> H2O (s_0806) | cytoplasm | - | - | -
ceramide transport | ceramide backbone (s_3721) => ceramide backbone (s_3722) | cytoplasm | - | - | -
inositol phosphomannosylinositol phosphoceramide transport | inositol phosphomannosylinositol phosphoceramide backbone (s_0859) => inositol phosphomannosylinositol phosphoceramide backbone (s_3723) | cytoplasm | - | - | -
inositol-P-ceramide transport | inositol-P-ceramide backbone (s_0892) => inositol-P-ceramide backbone (s_3724) | cytoplasm | - | - | -
mannosylinositol phosphorylceramide transport | mannosylinositol phosphorylceramide backbone (s_1114) => mannosylinositol phosphorylceramide backbone (s_3725) | cytoplasm | - | - | -
Calcium-transporting ATPase 2 (EC 3.6.3.8) (Golgi Ca(2+)-ATPase) | H2O + Ca(2+) + ATP => H+ + phosphate + Ca(2+) + ADP | cytoplasm | - | PMR1 | -
Copper-transporting ATPase (EC 3.6.3.54) (Cu(2+)-ATPase) | ATP + H2O + Cu2(+) => ADP + H+ + phosphate + Cu2(+) | cytoplasm | - | CCC2 | -
phosphate transport | phosphate (s_1322) <=> phosphate (s_1325) | cytoplasm | - | - | -
UDP transport | UDP (s_1538) <=> UDP (s_1539) | cytoplasm | - | - | -
UMP transport | UMP (s_1545) <=> UMP (s_1546) | cytoplasm | - | - | -
UDP-N-acetyl-alpha-D-glucosamine transport | UDP-N-acetyl-alpha-D-glucosamine (s_1544) <=> UDP-N-acetyl-alpha-D-glucosamine (s_4025) | cytoplasm | - | - | -